AGORA2 Staphylococcus aureus M0060: Glycerophospholipid metabolism (part 2 of 2)
Organism: Staphylococcus aureus M0060
160 reactions and 22 genes.

- CDP-1,2-diisotetradecanoylglycerol (12-methyl-tridecanoyl, iso-C14) + Glycerol 3-phosphate => CMP + H+ + Phosphatidylglycerophosphate (12-methyltridecanoyl, iso-C14) in the cytosol. isotetradecanoyl-CDPdiacylglycerolsn-glycerol-3-phosphate 3-phosphatidyltransferase (EC 2.7.8.5), encoded by UEY_RS14085. MetaNetX MNXR28718.
- Glycerol 3-phosphate + H+ + fa3coa,Iso-C15:0 CoA Isopentadecanoyl-CoA => 1-isopentadecanoyl-sn-glycerol 3-phosphate (13-methyl-tetradecanoyl, iso-C15) + CoA in the cytosol. isopentadecanoyl-glycerol-3-phosphate O-acyltransferase (EC 2.3.1.15), encoded by UEY_RS14435 and UEY_RS13810. MetaNetX MNXR28665.
- 1-isopentadecanoyl-sn-glycerol 3-phosphate (13-methyl-tetradecanoyl, iso-C15) + fa3coa,Iso-C15:0 CoA Isopentadecanoyl-CoA => CoA + H+ + 1,2-diisopentadecanoyl-sn-glycerol 3-phosphate (13-methyl-tetradecanoyl, iso-C15) in the cytosol. isopentadecanoyl-1-acylglycerol-3-phosphate O-acyltransferase (EC 2.3.1.51), encoded by UEY_RS16375. MetaNetX MNXR28674.
- CTP + H+ + 1,2-diisopentadecanoyl-sn-glycerol 3-phosphate (13-methyl-tetradecanoyl, iso-C15) => CDP-1,2-diisopentadecanoylglycerol (13-methyl-tetradecanoyl, iso-C15) + Diphosphate in the cytosol. isopentadecanoyl-phosphatidate cytidylyltransferase (EC 2.7.7.41), encoded by UEY_RS13975. MetaNetX MNXR80504.
- CDP-1,2-diisopentadecanoylglycerol (13-methyl-tetradecanoyl, iso-C15) + Glycerol 3-phosphate => CMP + H+ + Phosphatidylglycerophosphate (13-methyltetradecanoyl, iso-C15) in the cytosol. isopentadecanoyl-CDPdiacylglycerolsn-glycerol-3-phosphate 3-phosphatidyltransferase (EC 2.7.8.5), encoded by UEY_RS14085. MetaNetX MNXR28719.
- Glycerol 3-phosphate + H+ + fa6coa,Iso-C16:0 CoA Isohexadecanoyl-CoA => 1-isohexadecanoyl-sn-glycerol 3-phosphate (14-methyl-pentadecanoyl, iso-C16) + CoA in the cytosol. isohexadecanoyl-glycerol-3-phosphate O-acyltransferase (EC 2.3.1.15), encoded by UEY_RS13810 and UEY_RS14435. MetaNetX MNXR28667.
- 1-isohexadecanoyl-sn-glycerol 3-phosphate (14-methyl-pentadecanoyl, iso-C16) + fa6coa,Iso-C16:0 CoA Isohexadecanoyl-CoA => CoA + H+ + 1,2-diisohexadecanoyl-sn-glycerol 3-phosphate (14-methyl-pentadecanoyl, iso-C16) in the cytosol. isohexadecanoyl-1-acylglycerol-3-phosphate O-acyltransferase (EC 2.3.1.51), encoded by UEY_RS16375. MetaNetX MNXR28676.
- CTP + H+ + 1,2-diisohexadecanoyl-sn-glycerol 3-phosphate (14-methyl-pentadecanoyl, iso-C16) => CDP-1,2-diisohexadecanoylglycerol (14-methyl-pentadecanoyl, iso-C16) + Diphosphate in the cytosol. isohexadecanoyl-phosphatidate cytidylyltransferase (EC 2.7.7.41), encoded by UEY_RS13975. MetaNetX MNXR80506.
- CDP-1,2-diisohexadecanoylglycerol (14-methyl-pentadecanoyl, iso-C16) + Glycerol 3-phosphate => CMP + H+ + Phosphatidylglycerophosphate (14-methylpentadecanoyl, iso-C16) in the cytosol. isohexadecanoyl-CDPdiacylglycerolsn-glycerol-3-phosphate 3-phosphatidyltransferase (EC 2.7.8.5), encoded by UEY_RS14085. MetaNetX MNXR28721.
- Glycerol 3-phosphate + fa11coa, Iso-C17:0 CoA Isoheptadecanoyl-CoA => 1-isoheptadecanoyl-sn-glycerol 3-phosphate (15-methyl-hexadecanoyl, iso-C17) + CoA in the cytosol. isoheptadecanoyl-glycerol-3-phosphate O-acyltransferase (EC 2.3.1.15), encoded by UEY_RS13810 and UEY_RS14435. MetaNetX MNXR28662.
- 1-isoheptadecanoyl-sn-glycerol 3-phosphate (15-methyl-hexadecanoyl, iso-C17) + fa11coa, Iso-C17:0 CoA Isoheptadecanoyl-CoA => CoA + 1,2-diisoheptadecanoyl-sn-glycerol 3-phosphate (15-methyl-hexadecanoyl, iso-C17) in the cytosol. isoheptadecanoyl-1-acylglycerol-3-phosphate O-acyltransferase (EC 2.3.1.51), encoded by UEY_RS16375. MetaNetX MNXR28672.
- CTP + H+ + 1,2-diisoheptadecanoyl-sn-glycerol 3-phosphate (15-methyl-hexadecanoyl, iso-C17) => CDP-1,2-diisoheptadecanoylglycerol (15-methyl-hexadecanoyl, iso-C17) + Diphosphate in the cytosol. isoheptadecanoyl-phosphatidate cytidylyltransferase (EC 2.7.7.41), encoded by UEY_RS13975. MetaNetX MNXR80501.
- CDP-1,2-diisoheptadecanoylglycerol (15-methyl-hexadecanoyl, iso-C17) + Glycerol 3-phosphate => CMP + H+ + Phosphatidylglycerophosphate (15-methyl-hexadecanoyl, iso-C17) in the cytosol. isoheptadecanoyl-CDPdiacylglycerolsn-glycerol-3-phosphate 3-phosphatidyltransferase (EC 2.7.8.5), encoded by UEY_RS14085. MetaNetX MNXR28716.
- H2O + Phosphatidylglycerophosphate (15-methyl-hexadecanoyl, iso-C17) => Phosphatidylglycerol (15-methyl-hexadecanoyl, iso-C17) + phosphate in the cytosol. isoheptadecanoyl-Phosphatidylglycerophosphate phosphohydrolase (EC 3.1.3.27), no gene assigned. MetaNetX MNXR28722.
- CDP-1,2-diisoheptadecanoylglycerol (15-methyl-hexadecanoyl, iso-C17) + L-serine => CMP + H+ + Phosphatidylserine (15-methyl-hexadecanoyl, iso-C17) in the cytosol. isoheptadecanoyl-CDPdiacylglycerol-serine O-phosphatidyltransferase (EC 2.7.8.8), no gene assigned. MetaNetX MNXR28683.
- H+ + Phosphatidylserine (15-methyl-hexadecanoyl, iso-C17) => CO2 + Phosphatidylethanolamine (15-methyl-hexadecanoyl, iso-C17) in the cytosol. isoheptadecanoyl-phosphatidylserine decarboxylase (EC 4.1.1.65), no gene assigned. MetaNetX MNXR28689.
- H2O + 1,2-diisoheptadecanoyl-sn-glycerol 3-phosphate (15-methyl-hexadecanoyl, iso-C17) => 1,2-Diisoheptadecanoyl-sn-glycerol + phosphate in the cytosol. isoheptadecanoyl-phosphatidic acid phosphatase (EC 3.1.3.4), no gene assigned. MetaNetX MNXR28695.
- 1,2-Diisoheptadecanoyl-sn-glycerol + ATP => ADP + H+ + 1,2-diisoheptadecanoyl-sn-glycerol 3-phosphate (15-methyl-hexadecanoyl, iso-C17) in the cytosol. isoheptadecanoyl-Diacylglycerol kinase (EC 2.7.1.107), encoded by UEY_RS15650. MetaNetX MNXR28710.
- CTP + Glycerol 3-phosphate + H+ => CDPglycerol + Diphosphate in the cytosol. glycerol-3-phosphate cytidylyltransferase (EC 2.7.7.39), encoded by UEY_RS10005. MetaNetX MNXR99874.
- Glycerol 3-phosphate + NAD+ <=> Dihydroxyacetone phosphate + H+ + NADH in the cytosol. Glycerol-3-Phosphate Dehydrogenase (NAD) (EC 1.1.1.94), encoded by UEY_RS15015. MetaNetX MNXR2438.
- Dihydroxyacetone phosphate + H2O => glycerone + phosphate in the cytosol. Alkaline Phosphatase (EC 3.1.3.1), encoded by UEY_RS06545. MetaNetX MNXR662.
- Glycerol 3-phosphate + NADP+ => Dihydroxyacetone phosphate + H+ + NADPH in the cytosol. glycerol-3-phosphate dehydrogenase (NADP) (EC 1.1.1.94), encoded by UEY_RS15015. Rhea 11099; KEGG R00844; MetaNetX MNXR99877.
- Glycerol 3-phosphate + Ubiquinone-8 => Dihydroxyacetone phosphate + Ubiquinol-8 in the cytosol. glycerol-3-phosphate dehydrogenase (ubiquinone-8) (EC 1.1.99.5), encoded by UEY_RS14170. MetaNetX MNXR69074.
- Glycerol 3-phosphate + Menaquinone 8 => Dihydroxyacetone phosphate + Menaquinol 8 in the cytosol. glycerol-3-phosphate dehydrogenase (menaquinone-8) (EC 1.1.99.5), encoded by UEY_RS14170. MetaNetX MNXR26706.
- 2-Demethylmenaquinone 8 + Glycerol 3-phosphate => 2-Demethylmenaquinol 8 + Dihydroxyacetone phosphate in the cytosol. glycerol-3-phosphate dehydrogenase (demethylmenaquinone-8) (EC 1.1.99.5), encoded by UEY_RS14170. MetaNetX MNXR69075.
- FAD + Glycerol 3-phosphate => Dihydroxyacetone phosphate + FADH2 in the cytosol. glycerol 3 phosphate dehydrogenase FAD irreversible, encoded by UEY_RS14170.
- CDP-1,2-dioctadecanoylglycerol + L-serine => CMP + H+ + phosphatidylserine (dioctadecanoyl, n-C18:0) in the cytosol. Phosphatidylserine syntase (n-C18:0) (EC 2.7.8.8), no gene assigned. MetaNetX MNXR69817.
- H+ + phosphatidylserine (dioctadecanoyl, n-C18:0) => CO2 + phosphatidylethanolamine (dioctadecanoyl, n-C18:0) in the cytosol. Phosphatidylserine decarboxylase (n-C18:0) (EC 4.1.1.65), no gene assigned. MetaNetX MNXR69806.
- 1,2-Dianteisopentadecanoyl-sn-glycerol + UDPglucose <=> H+ + Monoglucosyl-1,2 dianteisopentadecanoylglycerol + UDP in the cytosol. anteisopentadecanoyl-UDP-glucosyltransferase (monoglucosyl), encoded by UEY_RS11770. MetaNetX MNXR80532.
- Monoglucosyl-1,2 dianteisopentadecanoylglycerol + UDPglucose <=> Diglucosyl-1,2 dianteisopentadecanoylglycerol + H+ + UDP in the cytosol. anteisopentadecanoyl-UDP-glucosyltransferase (diglucosyl), encoded by UEY_RS11770. MetaNetX MNXR80523.
- ATP + CoA + Pimelate => AMP + Pimeloyl-CoA + Diphosphate in the cytosol. 6-carboxyhexanoate-CoA ligase (EC 6.2.1.14), no gene assigned. MetaNetX MNXR1141.
- 1,2-Diacyl-sn-glycerol (didodecanoyl, n-C12:0) + ATP => ADP + H+ + 1,2-didodecanoyl-sn-glycerol 3-phosphate in the cytosol. diacylglycerol kinase (n-C12:0) (EC 2.7.1.107), encoded by UEY_RS15650. MetaNetX MNXR94179.
- 1,2-Diacyl-sn-glycerol (ditetradecanoyl, n-C14:0) + ATP => ADP + H+ + 1,2-ditetradecanoyl-sn-glycerol 3-phosphate in the cytosol. diacylglycerol kinase (n-C14:0) (EC 2.7.1.107), encoded by UEY_RS15650. MetaNetX MNXR94180.
- 1,2-Diacyl-sn-glycerol (ditetradec-7-enoyl, n-C14:1) + ATP => ADP + H+ + 1,2-ditetradec-7-enoyl-sn-glycerol 3-phosphate in the cytosol. diacylglycerol kinase (n-C14:1) (EC 2.7.1.107), encoded by UEY_RS15650. MetaNetX MNXR94181.
- 1,2-Diacyl-sn-glycerol (dihexadecanoyl, n-C16:0) + ATP => ADP + H+ + 1,2-dihexadecanoyl-sn-glycerol 3-phosphate in the cytosol. diacylglycerol kinase (n-C16:0) (EC 2.7.1.107), encoded by UEY_RS15650. MetaNetX MNXR82117.
- 1,2-Diacyl-sn-glycerol (dihexadec-9-enoyl, n-C16:1) + ATP => ADP + H+ + 1,2-dihexadec-9-enoyl-sn-glycerol 3-phosphate in the cytosol. diacylglycerol kinase (n-C16:1) (EC 2.7.1.107), encoded by UEY_RS15650. MetaNetX MNXR94182.
- 1,2-Diacyl-sn-glycerol (dioctadec-11-enoyl, n-C18:1) + ATP => ADP + H+ + 1,2-dioctadec-11-enoyl-sn-glycerol 3-phosphate in the cytosol. diacylglycerol kinase (n-C18:1) (EC 2.7.1.107), encoded by UEY_RS15650. MetaNetX MNXR94184.
- sn-Glycero-3-phosphocholine + H2O => Choline + Glycerol 3-phosphate + H+ in the cytosol. Glycerophosphodiester Phosphodiesterase (Glycerophosphocholine) (EC 3.1.4.2, 3.1.4.46), encoded by (UEY_RS12270 or UEY_RS07115) or (UEY_RS08015 or UEY_RS16345 or UEY_RS11490). Rhea 16064; KEGG R01030; MetaNetX MNXR100410.
- 1,2-Dianteisopentadecanoyl-sn-glycerol + ATP => ADP + H+ + 1,2-dianteisopentadecanoyl-sn-glycerol 3-phosphate (12-methyl-tetradecanoyl, anteiso-C15) in the cytosol. anteisopentadecanoyl-Diacylglycerol kinase (EC 2.7.1.107), encoded by UEY_RS15650. MetaNetX MNXR28714.
- 1,2-Diisohexadecanoyl-sn-glycerol + ATP => ADP + H+ + 1,2-diisohexadecanoyl-sn-glycerol 3-phosphate (14-methyl-pentadecanoyl, iso-C16) in the cytosol. isohexadecanoyl-Diacylglycerol kinase (EC 2.7.1.107), encoded by UEY_RS15650. MetaNetX MNXR28715.
- 1,2-Diisopentadecanoyl-sn-glycerol + ATP => ADP + H+ + 1,2-diisopentadecanoyl-sn-glycerol 3-phosphate (13-methyl-tetradecanoyl, iso-C15) in the cytosol. isopentadecanoyl-Diacylglycerol kinase (EC 2.7.1.107), encoded by UEY_RS15650. MetaNetX MNXR28713.
- 1,2-Diisotetradecanoyl-sn-glycerol + ATP => ADP + H+ + 1,2-diisotetradecanoyl-sn-glycerol 3-phosphate (12-methyl-tridecanoyl, iso-C14) in the cytosol. isotetradecanoyl-Diacylglycerol kinase (EC 2.7.1.107), encoded by UEY_RS15650. MetaNetX MNXR28712.
- 1-Acyl-sn-glycero-3-phosphoethanolamine (n-C12:0) + H2O => laurate + sn-Glycero-3-phosphoethanolamine + H+ in the cytosol. Lysophospholipase L1 (2-acylglycerophosphoethanolamine, n-C12:0) (EC 3.1.1.5), encoded by UEY_RS16555 or UEY_RS14175. MetaNetX MNXR94194.
- sn-Glycero-3-phosphoethanolamine + H2O => Ethanolamine + Glycerol 3-phosphate + H+ in the cytosol. Glycerophosphodiester phosphodiesterase (Glycerophosphoethanolamine) (EC 3.1.4.46), encoded by (UEY_RS07115 or UEY_RS12270) or (UEY_RS08015 or UEY_RS16345 or UEY_RS11490). MetaNetX MNXR2803.
- 1-Acyl-sn-glycero-3-phosphoethanolamine (n-C14:0) + H2O => sn-Glycero-3-phosphoethanolamine + H+ + tetradecanoate (n-C14:0) in the cytosol. Lysophospholipase L1 (2-acylglycerophosphoethanolamine, n-C14:0) (EC 3.1.1.5), encoded by UEY_RS14175 or UEY_RS16555. MetaNetX MNXR3277.
- 1-Acyl-sn-glycero-3-phosphoethanolamine (n-C14:1) + H2O => sn-Glycero-3-phosphoethanolamine + H+ + tetradecenoate (n-C14:1) in the cytosol. Lysophospholipase L1 (2-acylglycerophosphoethanolamine, n-C14:1) (EC 3.1.1.5), encoded by UEY_RS14175 or UEY_RS16555. MetaNetX MNXR94195.
- 1-Acyl-sn-glycero-3-phosphoethanolamine (n-C16:0) + H2O => sn-Glycero-3-phosphoethanolamine + H+ + Hexadecanoate (n-C16:0) in the cytosol. Lysophospholipase L1 (2-acylglycerophosphoethanolamine, n-C16:0) (EC 3.1.1.5), encoded by UEY_RS16555 or UEY_RS14175. MetaNetX MNXR3279.
- 1-Acyl-sn-glycero-3-phosphoethanolamine (n-C16:1) + H2O => sn-Glycero-3-phosphoethanolamine + H+ + Hexadecenoate (n-C16:1) in the cytosol. Lysophospholipase L1 (2-acylglycerophosphoethanolamine, n-C16:1) (EC 3.1.1.5), encoded by UEY_RS14175 or UEY_RS16555. MetaNetX MNXR94196.
- 1-Acyl-sn-glycero-3-phosphoethanolamine (n-C18:0) + H2O => sn-Glycero-3-phosphoethanolamine + H+ + octadecanoate (n-C18:0) in the cytosol. Lysophospholipase L1 (2-acylglycerophosphoethanolamine, n-C18:0) (EC 3.1.1.5), encoded by UEY_RS16555 or UEY_RS14175. MetaNetX MNXR80382.
- 1-Acyl-sn-glycero-3-phosphoethanolamine (n-C18:1) + H2O => sn-Glycero-3-phosphoethanolamine + H+ + octadecenoate (n-C18:1) in the cytosol. Lysophospholipase L1 (2-acylglycerophosphoethanolamine, n-C18:1) (EC 3.1.1.5), encoded by UEY_RS16555 or UEY_RS14175. MetaNetX MNXR80383.
- 1-Acyl-sn-glycero-3-phosphoglycerol (n-C12:0) + H2O => laurate + Glycerophosphoglycerol + H+ in the cytosol. Lysophospholipase L1 (2-acylglycerophosphoglycerol, n-C12:0) (EC 3.1.1.5), encoded by UEY_RS14175 or UEY_RS16555. MetaNetX MNXR94197.
- Glycerophosphoglycerol + H2O => Glycerol 3-phosphate + Glycerol + H+ in the cytosol. Glycerophosphodiester phosphodiesterase (Glycerophosphoglycerol) (EC 3.1.4.46), encoded by (UEY_RS12270 or UEY_RS07115) or (UEY_RS08015 or UEY_RS16345 or UEY_RS11490). MetaNetX MNXR69183.
- 1-Acyl-sn-glycero-3-phosphoglycerol (n-C14:0) + H2O => Glycerophosphoglycerol + H+ + tetradecanoate (n-C14:0) in the cytosol. Lysophospholipase L1 (2-acylglycerophosphoglycerol, n-C14:0) (EC 3.1.1.5), encoded by UEY_RS14175 or UEY_RS16555. MetaNetX MNXR94198.
- 1-Acyl-sn-glycero-3-phosphoglycerol (n-C14:1) + H2O => Glycerophosphoglycerol + H+ + tetradecenoate (n-C14:1) in the cytosol. Lysophospholipase L1 (2-acylglycerophosphoglycerol, n-C14:1) (EC 3.1.1.5), encoded by UEY_RS16555 or UEY_RS14175. MetaNetX MNXR94199.
- 1-Acyl-sn-glycero-3-phosphoglycerol (n-C16:0) + H2O => Glycerophosphoglycerol + H+ + Hexadecanoate (n-C16:0) in the cytosol. Lysophospholipase L1 (2-acylglycerophosphoglycerol, n-C16:0) (EC 3.1.1.5), encoded by UEY_RS16555 or UEY_RS14175. MetaNetX MNXR94200.
- 1-Acyl-sn-glycero-3-phosphoglycerol (n-C16:1) + H2O => Glycerophosphoglycerol + H+ + Hexadecenoate (n-C16:1) in the cytosol. Lysophospholipase L1 (2-acylglycerophosphoglycerol, n-C16:1) (EC 3.1.1.5), encoded by UEY_RS16555 or UEY_RS14175. MetaNetX MNXR94201.
- 1-Acyl-sn-glycero-3-phosphoglycerol (n-C18:0) + H2O => Glycerophosphoglycerol + H+ + octadecanoate (n-C18:0) in the cytosol. Lysophospholipase L1 (2-acylglycerophosphoglycerol, n-C18:0) (EC 3.1.1.5), encoded by UEY_RS14175 or UEY_RS16555. MetaNetX MNXR94202.
- 1-Acyl-sn-glycero-3-phosphoglycerol (n-C18:1) + H2O => Glycerophosphoglycerol + H+ + octadecenoate (n-C18:1) in the cytosol. Lysophospholipase L1 (2-acylglycerophosphoglycerol, n-C18:1) (EC 3.1.1.5), encoded by UEY_RS16555 or UEY_RS14175. MetaNetX MNXR69346.
- 2-dodecanoyl-sn-glycerol 3-phosphate + H2O => laurate + Glycerol 3-phosphate + 2 H+ in the cytosol. Lysophospholipase L2 (2-acylglycerophosphotidate, n-C12:0) (EC 3.1.1.5), encoded by UEY_RS14175 or UEY_RS16555. MetaNetX MNXR69347.
- 2-tetradecanoyl-sn-glycerol 3-phosphate + H2O => Glycerol 3-phosphate + 2 H+ + tetradecanoate (n-C14:0) in the cytosol. Lysophospholipase L2 (2-acylglycerophosphotidate, n-C14:0) (EC 3.1.1.5), encoded by UEY_RS16555 or UEY_RS14175. MetaNetX MNXR69348.
- 2-tetradec-7-enoyl-sn-glycerol 3-phosphate + H2O => Glycerol 3-phosphate + 2 H+ + tetradecenoate (n-C14:1) in the cytosol. Lysophospholipase L2 (2-acylglycerophosphotidate, n-C14:1) (EC 3.1.1.5), encoded by UEY_RS14175 or UEY_RS16555. MetaNetX MNXR69349.
- 2-hexadecanoyl-sn-glycerol 3-phosphate + H2O => Glycerol 3-phosphate + 2 H+ + Hexadecanoate (n-C16:0) in the cytosol. Lysophospholipase L2 (2-acylglycerophosphotidate, n-C16:0) (EC 3.1.1.5), encoded by UEY_RS16555 or UEY_RS14175. MetaNetX MNXR83224.
- 2-hexadec-9-enoyl-sn-glycerol 3-phosphate + H2O => Glycerol 3-phosphate + 2 H+ + Hexadecenoate (n-C16:1) in the cytosol. Lysophospholipase L2 (2-acylglycerophosphotidate, n-C16:1) (EC 3.1.1.5), encoded by UEY_RS16555 or UEY_RS14175. MetaNetX MNXR80385.
- 2-octadecanoyl-sn-glycerol 3-phosphate + H2O => Glycerol 3-phosphate + 2 H+ + octadecanoate (n-C18:0) in the cytosol. Lysophospholipase L2 (2-acylglycerophosphotidate, n-C18:0) (EC 3.1.1.5), encoded by UEY_RS16555 or UEY_RS14175. MetaNetX MNXR83225.
- 2-octadec-11-enoyl-sn-glycerol 3-phosphate + H2O => Glycerol 3-phosphate + 2 H+ + octadecenoate (n-C18:1) in the cytosol. Lysophospholipase L2 (2-acylglycerophosphotidate, n-C18:1) (EC 3.1.1.5), encoded by UEY_RS16555 or UEY_RS14175. MetaNetX MNXR69352.
- 2-Acyl-sn-glycero-3-phosphoethanolamine (n-C12:0) + H2O => laurate + sn-Glycero-3-phosphoethanolamine + H+ in the cytosol. Lysophospholipase L2 (2-acylglycerophosphoethanolamine, n-C12:0) (EC 3.1.1.5), encoded by UEY_RS16555 or UEY_RS14175. MetaNetX MNXR94217.
- 2-Acyl-sn-glycero-3-phosphoethanolamine (n-C14:0) + H2O => sn-Glycero-3-phosphoethanolamine + H+ + tetradecanoate (n-C14:0) in the cytosol. Lysophospholipase L2 (2-acylglycerophosphoethanolamine, n-C14:0) (EC 3.1.1.5), encoded by UEY_RS14175 or UEY_RS16555. MetaNetX MNXR3312.
- 2-Acyl-sn-glycero-3-phosphoethanolamine (n-C14:1) + H2O => sn-Glycero-3-phosphoethanolamine + H+ + tetradecenoate (n-C14:1) in the cytosol. Lysophospholipase L2 (2-acylglycerophosphoethanolamine, n-C14:1) (EC 3.1.1.5), encoded by UEY_RS14175 or UEY_RS16555. MetaNetX MNXR94218.
- 2-Acyl-sn-glycero-3-phosphoethanolamine (n-C16:0) + H2O => sn-Glycero-3-phosphoethanolamine + H+ + Hexadecanoate (n-C16:0) in the cytosol. Lysophospholipase L2 (2-acylglycerophosphoethanolamine, n-C16:0) (EC 3.1.1.5), encoded by UEY_RS16555 or UEY_RS14175. MetaNetX MNXR69370.
- 2-Acyl-sn-glycero-3-phosphoethanolamine (n-C16:1) + H2O => sn-Glycero-3-phosphoethanolamine + H+ + Hexadecenoate (n-C16:1) in the cytosol. Lysophospholipase L2 (2-acylglycerophosphoethanolamine, n-C16:1) (EC 3.1.1.5), encoded by UEY_RS16555 or UEY_RS14175. MetaNetX MNXR94219.
- 2-Acyl-sn-glycero-3-phosphoethanolamine (n-C18:0) + H2O => sn-Glycero-3-phosphoethanolamine + H+ + octadecanoate (n-C18:0) in the cytosol. Lysophospholipase L2 (2-acylglycerophosphoethanolamine, n-C18:0) (EC 3.1.1.5), encoded by UEY_RS16555 or UEY_RS14175. MetaNetX MNXR69371.
- 2-Acyl-sn-glycero-3-phosphoethanolamine (n-C18:1) + H2O => sn-Glycero-3-phosphoethanolamine + H+ + octadecenoate (n-C18:1) in the cytosol. Lysophospholipase L2 (2-acylglycerophosphoethanolamine, n-C18:1) (EC 3.1.1.5), encoded by UEY_RS14175 or UEY_RS16555. MetaNetX MNXR94220.
- 2-Acyl-sn-glycero-3-phosphoglycerol (n-C12:0) + H2O => laurate + Glycerophosphoglycerol + H+ in the cytosol. Lysophospholipase L2 (2-acylglycerophosphoglycerol, n-C12:0) (EC 3.1.1.5), encoded by UEY_RS14175 or UEY_RS16555. MetaNetX MNXR94221.
- 2-Acyl-sn-glycero-3-phosphoglycerol (n-C14:0) + H2O => Glycerophosphoglycerol + H+ + tetradecanoate (n-C14:0) in the cytosol. Lysophospholipase L2 (2-acylglycerophosphoglycerol, n-C14:0) (EC 3.1.1.5), encoded by UEY_RS14175 or UEY_RS16555. MetaNetX MNXR94222.
- 2-Acyl-sn-glycero-3-phosphoglycerol (n-C14:1) + H2O => Glycerophosphoglycerol + H+ + tetradecenoate (n-C14:1) in the cytosol. Lysophospholipase L2 (2-acylglycerophosphoglycerol, n-C14:1) (EC 3.1.1.5), encoded by UEY_RS14175 or UEY_RS16555. MetaNetX MNXR94223.
- 2-Acyl-sn-glycero-3-phosphoglycerol (n-C16:0) + H2O => Glycerophosphoglycerol + H+ + Hexadecanoate (n-C16:0) in the cytosol. Lysophospholipase L2 (2-acylglycerophosphoglycerol, n-C16:0) (EC 3.1.1.5), encoded by UEY_RS14175 or UEY_RS16555. MetaNetX MNXR94224.
- 2-Acyl-sn-glycero-3-phosphoglycerol (n-C16:1) + H2O => Glycerophosphoglycerol + H+ + Hexadecenoate (n-C16:1) in the cytosol. Lysophospholipase L2 (2-acylglycerophosphoglycerol, n-C16:1) (EC 3.1.1.5), encoded by UEY_RS16555 or UEY_RS14175. MetaNetX MNXR94225.
- 2-Acyl-sn-glycero-3-phosphoglycerol (n-C18:0) + H2O => Glycerophosphoglycerol + H+ + octadecanoate (n-C18:0) in the cytosol. Lysophospholipase L2 (2-acylglycerophosphoglycerol, n-C18:0) (EC 3.1.1.5), encoded by UEY_RS14175 or UEY_RS16555. MetaNetX MNXR94226.
- 2-Acyl-sn-glycero-3-phosphoglycerol (n-C18:1) + H2O => Glycerophosphoglycerol + H+ + octadecenoate (n-C18:1) in the cytosol. Lysophospholipase L2 (2-acylglycerophosphoglycerol, n-C18:1) (EC 3.1.1.5), encoded by UEY_RS16555 or UEY_RS14175. MetaNetX MNXR94227.